One subsystem of KBase model GCF_000565175.1, a genome-scale metabolic model of Spiroplasma culicicola AES-1: 4 reactions and 2 genes.
The model file names no subsystems; reactions are grouped by the subsystem or pathway that their identifiers have in BiGG, VMH, KEGG or MetaCyc, so a group may be only a fragment of its pathway.

1. lactate oxidation, EC 1.1.2.3
   L-Lactate + Ubiquinone-8 => Pyruvate + Ubiquinol-8  (cytosol)
   Genes: SCULI_RS00450

2. NADH dehydrogenase (menaquinone-8 & 2 protons), EC 1.6.5.3
   NADH [cytosol] + 3 H+ [cytosol] + Menaquinone 8 [cytosol] => NAD [cytosol] + 2 H+ [extracellular space] + Menaquinol 8 [cytosol]
   Genes: SCULI_RS01025

3. NADH dehydrogenase (demethylmenaquinone-8 & 2.8 protons), EC 1.6.5.3
   NADH [cytosol] + 3.8 H+ [cytosol] + 2-Demethylmenaquinone 8 [cytosol] <=> NAD [cytosol] + 2.8 H+ [extracellular space] + 2-Demethylmenaquinol 8 [cytosol]
   Genes: SCULI_RS01025

4. L-Lactate dehydrogenase (menaquinone), EC 1.1.2.3
   L-Lactate + Menaquinone 8 => Pyruvate + Menaquinol 8  (cytosol)
   Genes: SCULI_RS00450

Subsystem: Oxidative Phosphorylation